Biosynthesis of cofactors - Pseudomonas donghuensis (part 1 of 2)
KEGG pathway pdw01240
Organism: Pseudomonas donghuensis (Prokaryotes > Bacteria > other Gammaproteobacteria > Pseudomonas)
Projected from a reference pathway through KEGG orthologs, so not all of it need apply to this organism.
Class: Pathway map

Heme biosynthesis, plants and bacteria, glutamate => heme (module M00121, complete in this genome):
(1) L-Glutamate => L-Glutamyl-tRNA(Glu). tRNA(Glu) + L-Glutamate + ATP <=> L-Glutamyl-tRNA(Glu) + Diphosphate + AMP (R05578, EC 6.1.1.17). Catalysed by glutamyl-tRNA synthetase: BV82_4040.
(2) L-Glutamyl-tRNA(Glu) => (S)-4-Amino-5-oxopentanoate. L-Glutamyl-tRNA(Glu) + NADPH + H+ <=> (S)-4-Amino-5-oxopentanoate + tRNA(Glu) + NADP+ (R04109, EC 1.2.1.70). Catalysed by glutamyl-tRNA reductase: BV82_0112.
(3) (S)-4-Amino-5-oxopentanoate => 5-Aminolevulinate. 5-Aminolevulinate <=> (S)-4-Amino-5-oxopentanoate (R02272, EC 5.4.3.8). Catalysed by glutamate-1-semialdehyde 2,1-aminomutase: hemL (BV82_4913).
(4) 5-Aminolevulinate => Porphobilinogen. 2 5-Aminolevulinate <=> Porphobilinogen + 2 H2O (R00036, EC 4.2.1.24). Catalysed by porphobilinogen synthase: hemB (BV82_1605).
(5) Porphobilinogen => Hydroxymethylbilane. 4 Porphobilinogen + H2O <=> Hydroxymethylbilane + 4 Ammonia (R00084, EC 2.5.1.61). Catalysed by hydroxymethylbilane synthase: hemC (BV82_1585).
(6) Hydroxymethylbilane => Uroporphyrinogen III. Hydroxymethylbilane <=> Uroporphyrinogen III + H2O (R03165, EC 4.2.1.75). Catalysed by uroporphyrinogen-III synthase: BV82_1586.
(7) Uroporphyrinogen III => Coproporphyrinogen III. Uroporphyrinogen III <=> Coproporphyrinogen III + 4 CO2 (R03197, EC 4.1.1.37). Catalysed by uroporphyrinogen decarboxylase: hemE (BV82_2570), BV82_5039.
(8) Coproporphyrinogen III => Protoporphyrinogen IX. Coproporphyrinogen III + Oxygen <=> Protoporphyrinogen IX + 2 CO2 + 2 H2O (R03220, EC 1.3.3.3). Catalysed by coproporphyrinogen III oxidase: hemF (BV82_2320). Alternatively: Coproporphyrinogen III + 2 S-Adenosyl-L-methionine <=> Protoporphyrinogen IX + 2 CO2 + 2 L-Methionine + 2 5'-Deoxyadenosine (R06895, EC 1.3.98.3). Catalysed by oxygen-independent coproporphyrinogen III oxidase: hemN (BV82_0988), hemN (BV82_3261), BV82_3262.
(9) Protoporphyrinogen IX => Protoporphyrin. Protoporphyrinogen IX + 3 Acceptor <=> Protoporphyrin + 3 Reduced acceptor (R12605, EC 1.3.99.-). Catalysed by protoporphyrinogen IX oxidase: hemJ (BV82_1940).
(10) Protoporphyrin => Heme. Protoporphyrin + Fe2+ <=> Heme + 2 H+ (R00310, EC 4.98.1.1). Catalysed by protoporphyrin/coproporphyrin ferrochelatase: hemH (BV82_0124).

Cobalamin biosynthesis, cobyrinate a,c-diamide => cobalamin (module M00122, complete in this genome):
(1) Cob(II)yrinate a,c diamide => Adenosyl cobyrinate a,c diamide. 2 ATP + 2 Cob(II)yrinate a,c diamide + [Reduced NADPH---hemoprotein reductase] <=> 2 Triphosphate + 2 Adenosyl cobyrinate a,c diamide + [Oxidized NADPH---hemoprotein reductase] (R12184, EC 2.5.1.17). Catalysed by cob(I)alamin adenosyltransferase: BV82_4624; cob(I)alamin adenosyltransferase: cobO (BV82_4285).
(2) Adenosyl cobyrinate a,c diamide => Adenosyl cobyrinate hexaamide. Adenosyl cobyrinate a,c diamide + 4 L-Glutamine + 4 ATP + 4 H2O <=> Adenosyl cobyrinate hexaamide + 4 L-Glutamate + 4 Orthophosphate + 4 ADP (R05225, EC 6.3.5.10). Catalysed by adenosylcobyric acid synthase: BV82_4280.
(3) Adenosyl cobyrinate hexaamide => Adenosyl cobinamide. ATP + Adenosyl cobyrinate hexaamide + (R)-1-Aminopropan-2-ol <=> ADP + Orthophosphate + Adenosyl cobinamide (R07302, EC 6.3.1.10). Catalysed by cobalamin biosynthesis protein CobC: BV82_4281; adenosylcobinamide-phosphate synthase: BV82_4282.
(4) Adenosyl cobinamide => Adenosyl cobinamide phosphate. Adenosyl cobinamide + ATP <=> Adenosyl cobinamide phosphate + ADP (R05221, EC 2.7.1.156). Catalysed by adenosylcobinamide kinase / adenosylcobinamide-phosphate guanylyltransferase: cobU (BV82_4279). Alternatively: Adenosyl cobinamide + GTP <=> Adenosyl cobinamide phosphate + GDP (R06558, EC 2.7.1.156). Catalysed by adenosylcobinamide kinase / adenosylcobinamide-phosphate guanylyltransferase: cobU.
Alternative to steps 3-4: Adenosyl cobyrinate hexaamide => Adenosyl cobinamide phosphate. Adenosyl cobyrinate hexaamide + D-1-Aminopropan-2-ol O-phosphate + ATP <=> Adenosyl cobinamide phosphate + ADP + Orthophosphate (R06529, EC 6.3.1.10). Catalysed by cobalamin biosynthesis protein CobC: BV82_4281; adenosylcobinamide-phosphate synthase: BV82_4282.
(5) Adenosyl cobinamide phosphate => Adenosine-GDP-cobinamide. Adenosyl cobinamide phosphate + GTP <=> Adenosine-GDP-cobinamide + Diphosphate (R05222, EC 2.7.7.62). Catalysed by adenosylcobinamide kinase / adenosylcobinamide-phosphate guanylyltransferase: cobU.
(6) New starting compound: Dimethylbenzimidazole => N1-(5-Phospho-alpha-D-ribosyl)-5,6-dimethylbenzimidazole. Nicotinate D-ribonucleotide + Dimethylbenzimidazole <=> Nicotinate + N1-(5-Phospho-alpha-D-ribosyl)-5,6-dimethylbenzimidazole + H+ (R04148, EC 2.4.2.21). Catalysed by nicotinate-nucleotide--dimethylbenzimidazole phosphoribosyltransferase: cobT (BV82_4278).
(7) N1-(5-Phospho-alpha-D-ribosyl)-5,6-dimethylbenzimidazole => alpha-Ribazole. N1-(5-Phospho-alpha-D-ribosyl)-5,6-dimethylbenzimidazole + H2O <=> alpha-Ribazole + Orthophosphate (R04594, EC 3.1.3.73). Catalysed by alpha-ribazole phosphatase: BV82_4277.
(8) Adenosine-GDP-cobinamide + alpha-Ribazole => Cobamide coenzyme. Cobamide coenzyme + GMP <=> Adenosine-GDP-cobinamide + alpha-Ribazole (R05223, EC 2.7.8.26). Catalysed by adenosylcobinamide-GDP ribazoletransferase: BV82_4276.

Riboflavin biosynthesis, plants and bacteria, GTP => riboflavin/FMN/FAD (module M00125, complete in this genome):
(1) GTP => 2,5-Diamino-6-(5-phospho-D-ribosylamino)pyrimidin-4(3H)-one. GTP + 4 H2O <=> Formate + 2,5-Diamino-6-(5-phospho-D-ribosylamino)pyrimidin-4(3H)-one + 2 Orthophosphate (R00425, EC 3.5.4.25). Catalysed by GTP cyclohydrolase II: ribA (BV82_3623), ribA (BV82_4983); 3,4-dihydroxy 2-butanone 4-phosphate synthase / GTP cyclohydrolase II: BV82_4989.
(2) 2,5-Diamino-6-(5-phospho-D-ribosylamino)pyrimidin-4(3H)-one => 5-Amino-6-(5'-phosphoribosylamino)uracil. 2,5-Diamino-6-(5-phospho-D-ribosylamino)pyrimidin-4(3H)-one + H2O <=> 5-Amino-6-(5'-phosphoribosylamino)uracil + Ammonia (R03459, EC 3.5.4.26). Catalysed by diaminohydroxyphosphoribosylaminopyrimidine deaminase / 5-amino-6-(5-phosphoribosylamino)uracil reductase: ribD (BV82_4991).
(3) 5-Amino-6-(5'-phosphoribosylamino)uracil => 5-Amino-6-(5'-phospho-D-ribitylamino)uracil. 5-Amino-6-(5'-phospho-D-ribitylamino)uracil + NADP+ <=> 5-Amino-6-(5'-phosphoribosylamino)uracil + NADPH + H+ (R03458, EC 1.1.1.193). Catalysed by diaminohydroxyphosphoribosylaminopyrimidine deaminase / 5-amino-6-(5-phosphoribosylamino)uracil reductase: ribD.
(4) 5-Amino-6-(5'-phospho-D-ribitylamino)uracil => 5-Amino-6-(1-D-ribitylamino)uracil. 5-Amino-6-(5'-phospho-D-ribitylamino)uracil + H2O <=> 5-Amino-6-(1-D-ribitylamino)uracil + Orthophosphate (R07280, EC 3.1.3.104). Catalysed by FMN hydrolase / 5-amino-6-(5-phospho-D-ribitylamino)uracil phosphatase: BV82_1570.
(5) New starting compound: D-Ribulose 5-phosphate => L-3,4-Dihydroxybutan-2-one 4-phosphate. D-Ribulose 5-phosphate <=> L-3,4-Dihydroxybutan-2-one 4-phosphate + Formate (R07281, EC 4.1.99.12). Catalysed by 3,4-dihydroxy 2-butanone 4-phosphate synthase: ribB (BV82_4973); 3,4-dihydroxy 2-butanone 4-phosphate synthase / GTP cyclohydrolase II: BV82_4989.
(6) 5-Amino-6-(1-D-ribitylamino)uracil + L-3,4-Dihydroxybutan-2-one 4-phosphate => 6,7-Dimethyl-8-(D-ribityl)lumazine. 5-Amino-6-(1-D-ribitylamino)uracil + L-3,4-Dihydroxybutan-2-one 4-phosphate <=> 6,7-Dimethyl-8-(D-ribityl)lumazine + 2 H2O + Orthophosphate (R04457, EC 2.5.1.78). Catalysed by 6,7-dimethyl-8-ribityllumazine synthase: BV82_0814, ribE (BV82_4988).
(7) 6,7-Dimethyl-8-(D-ribityl)lumazine => Riboflavin. 2 6,7-Dimethyl-8-(D-ribityl)lumazine <=> Riboflavin + 5-Amino-6-(1-D-ribitylamino)uracil (R00066, EC 2.5.1.9). Catalysed by riboflavin synthase: BV82_4990.
(8) Riboflavin => FMN. ATP + Riboflavin <=> ADP + FMN (R00549, EC 2.7.1.26). Catalysed by riboflavin kinase / FMN adenylyltransferase: ribF (BV82_4801).
(9) FMN => FAD. ATP + FMN <=> Diphosphate + FAD (R00161, EC 2.7.7.2). Catalysed by riboflavin kinase / FMN adenylyltransferase: ribF.

Ubiquinone biosynthesis, prokaryotes, chorismate (+ polyprenyl-PP) => ubiquinol (module M00117, complete in this genome):
(1) Chorismate <=> 4-Hydroxybenzoate. 4-Hydroxybenzoate + Pyruvate <=> Chorismate (R01302, EC 4.1.3.40). Catalysed by chorismate lyase: BV82_2206.
(2) 4-Hydroxybenzoate + all-trans-Polyprenyl diphosphate => 4-Hydroxy-3-polyprenylbenzoate. all-trans-Polyprenyl diphosphate + 4-Hydroxybenzoate <=> 4-Hydroxy-3-polyprenylbenzoate + Diphosphate (R05000, EC 2.5.1.39). Catalysed by 4-hydroxybenzoate polyprenyltransferase: ubiA (BV82_2207).
(3) 4-Hydroxy-3-polyprenylbenzoate => 2-Polyprenylphenol. 2-Polyprenylphenol + CO2 <=> 4-Hydroxy-3-polyprenylbenzoate (R04985, EC 4.1.1.98). Catalysed by 4-hydroxy-3-polyprenylbenzoate decarboxylase: ubiD (BV82_1611); flavin prenyltransferase: ubiX (BV82_4949).
(4) 2-Polyprenylphenol => 2-Polyprenyl-6-hydroxyphenol. 2-Polyprenylphenol + NADPH + H+ + Oxygen <=> 2-Polyprenyl-6-hydroxyphenol + NADP+ + H2O (R08768, EC 1.14.13.240). Catalysed by 2-polyprenylphenol 6-hydroxylase: BV82_1628.
(5) 2-Polyprenyl-6-hydroxyphenol => 2-Polyprenyl-6-methoxyphenol. 2-Polyprenyl-6-hydroxyphenol + S-Adenosyl-L-methionine <=> 2-Polyprenyl-6-methoxyphenol + S-Adenosyl-L-homocysteine (R08769, EC 2.1.1.222). Catalysed by 2-polyprenyl-6-hydroxyphenyl methylase / 3-demethylubiquinone-9 3-methyltransferase: ubiG (BV82_4183).
(6) 2-Polyprenyl-6-methoxyphenol => 2-Methoxy-6-all-trans-polyprenyl-1,4-benzoquinol. 2-Polyprenyl-6-methoxyphenol + Oxygen <=> 2-Methoxy-6-all-trans-polyprenyl-1,4-benzoquinol + H2O (R12658, EC 1.14.13.-). Catalysed by 2-octaprenyl-6-methoxyphenol hydroxylase: ubiH (BV82_1626).
(7) 2-Methoxy-6-all-trans-polyprenyl-1,4-benzoquinol => 5-Methoxy-2-methyl-3-(all-trans-polyprenyl)benzene-1,4-diol. S-Adenosyl-L-methionine + 2-Methoxy-6-all-trans-polyprenyl-1,4-benzoquinol <=> S-Adenosyl-L-homocysteine + 5-Methoxy-2-methyl-3-(all-trans-polyprenyl)benzene-1,4-diol (R09737, EC 2.1.1.201). Catalysed by demethylmenaquinone methyltransferase / 2-methoxy-6-polyprenyl-1,4-benzoquinol methylase: ubiE (BV82_2653).
(8) 5-Methoxy-2-methyl-3-(all-trans-polyprenyl)benzene-1,4-diol => 3-Demethylubiquinol. 5-Methoxy-2-methyl-3-(all-trans-polyprenyl)benzene-1,4-diol + Reduced acceptor + Oxygen <=> 3-Demethylubiquinol + Acceptor + H2O (R12067, EC 1.14.99.60). Catalysed by 3-demethoxyubiquinol 3-hydroxylase: coq7 (BV82_1935).
(9) 3-Demethylubiquinol => Ubiquinol. S-Adenosyl-L-methionine + 3-Demethylubiquinol <=> S-Adenosyl-L-homocysteine + Ubiquinol (R12657, EC 2.1.1.64). Catalysed by 2-polyprenyl-6-hydroxyphenyl methylase / 3-demethylubiquinone-9 3-methyltransferase: ubiG.

Siroheme biosynthesis, glutamyl-tRNA => siroheme (module M00846, complete in this genome):
(1) L-Glutamyl-tRNA(Glu) => (S)-4-Amino-5-oxopentanoate. Reaction R04109 (BV82_0112), as in step 2 of module M00121.
(2) (S)-4-Amino-5-oxopentanoate => 5-Aminolevulinate. Reaction R02272 (hemL), as in step 3 of module M00121.
(3) 5-Aminolevulinate => Porphobilinogen. Reaction R00036 (hemB), as in step 4 of module M00121.
(4) Porphobilinogen => Hydroxymethylbilane. Reaction R00084 (hemC), as in step 5 of module M00121.
(5) Hydroxymethylbilane => Uroporphyrinogen III. Reaction R03165 (BV82_1586), as in step 6 of module M00121.
(6) Uroporphyrinogen III => Precorrin 2. 2 S-Adenosyl-L-methionine + Uroporphyrinogen III <=> 2 S-Adenosyl-L-homocysteine + Precorrin 2 (R03194, EC 2.1.1.107). Catalysed by uroporphyrin-III C-methyltransferase / precorrin-2 dehydrogenase / sirohydrochlorin ferrochelatase: cobA (BV82_1260); uroporphyrin-III C-methyltransferase: cobA (BV82_18745), cobA (BV82_3259); uroporphyrin-III C-methyltransferase: BV82_1587.
(7) Precorrin 2 => Sirohydrochlorin. Precorrin 2 + NAD+ <=> Sirohydrochlorin + NADH + H+ (R03947, EC 1.3.1.76). Catalysed by uroporphyrin-III C-methyltransferase / precorrin-2 dehydrogenase / sirohydrochlorin ferrochelatase: cobA.
(8) Sirohydrochlorin => Siroheme. Siroheme + 2 H+ <=> Fe2+ + Sirohydrochlorin (R02864, EC 4.99.1.4). Catalysed by uroporphyrin-III C-methyltransferase / precorrin-2 dehydrogenase / sirohydrochlorin ferrochelatase: cobA.

Ubiquinone biosynthesis, O2-independent, prokaryotes, chorismate (+ polyprenyl-PP) => ubiquinol (module M00989, complete in this genome):
(1) Chorismate <=> 4-Hydroxybenzoate. Reaction R01302 (BV82_2206), as in step 1 of module M00117.
(2) 4-Hydroxybenzoate + all-trans-Polyprenyl diphosphate => 4-Hydroxy-3-polyprenylbenzoate. Reaction R05000 (ubiA), as in step 2 of module M00117.
(3) 4-Hydroxy-3-polyprenylbenzoate => 2-Polyprenylphenol. Reaction R04985 (ubiD, ubiX), as in step 3 of module M00117.
(4) 2-Polyprenylphenol => 2-Polyprenyl-6-hydroxyphenol. 2-Polyprenylphenol + Prephenate + Acceptor <=> 2-Polyprenyl-6-hydroxyphenol + Phenylpyruvate + CO2 + Reduced acceptor (R13439, EC 1.97.1.15). Catalysed by 2-(all-trans-polyprenyl)phenol 6-hydroxylase (prephenate) UbiU: BV82_3234; 2-(all-trans-polyprenyl)phenol 6-hydroxylase (prephenate) UbiV: BV82_3233.
(5) 2-Polyprenyl-6-hydroxyphenol => 2-Polyprenyl-6-methoxyphenol. Reaction R08769 (ubiG), as in step 5 of module M00117.
(6) 2-Polyprenyl-6-methoxyphenol => 2-Methoxy-6-all-trans-polyprenyl-1,4-benzoquinol. 2-Polyprenyl-6-methoxyphenol + Prephenate + Acceptor <=> 2-Methoxy-6-all-trans-polyprenyl-1,4-benzoquinol + Phenylpyruvate + CO2 + Reduced acceptor (R13440, EC 1.97.1.15). Catalysed by 2-(all-trans-polyprenyl)phenol 6-hydroxylase (prephenate) UbiU: BV82_3234; 2-(all-trans-polyprenyl)phenol 6-hydroxylase (prephenate) UbiV: BV82_3233.
(7) 2-Methoxy-6-all-trans-polyprenyl-1,4-benzoquinol => 5-Methoxy-2-methyl-3-(all-trans-polyprenyl)benzene-1,4-diol. Reaction R09737 (ubiE), as in step 7 of module M00117.
(8) 5-Methoxy-2-methyl-3-(all-trans-polyprenyl)benzene-1,4-diol => 3-Demethylubiquinol. 5-Methoxy-2-methyl-3-(all-trans-polyprenyl)benzene-1,4-diol + Prephenate + Acceptor <=> 3-Demethylubiquinol + Phenylpyruvate + CO2 + Reduced acceptor (R13441, EC 1.97.1.15). Catalysed by 2-(all-trans-polyprenyl)phenol 6-hydroxylase (prephenate) UbiU: BV82_3234; 2-(all-trans-polyprenyl)phenol 6-hydroxylase (prephenate) UbiV: BV82_3233.
(9) 3-Demethylubiquinol => Ubiquinol. Reaction R12657 (ubiG), as in step 9 of module M00117.

Tetrahydrofolate biosynthesis, GTP => THF (module M00126, complete in this genome):
(1) GTP => Formamidopyrimidine nucleoside triphosphate. GTP + H2O <=> Formamidopyrimidine nucleoside triphosphate (R00428, EC 3.5.4.16). Catalysed by GTP cyclohydrolase IA: folE (BV82_4151); GTP cyclohydrolase IB: BV82_2255.
(2) Formamidopyrimidine nucleoside triphosphate => 2,5-Diaminopyrimidine nucleoside triphosphate. Formamidopyrimidine nucleoside triphosphate + H2O <=> 2,5-Diaminopyrimidine nucleoside triphosphate + Formate (R05046, EC 3.5.4.16). Catalysed by GTP cyclohydrolase IA: folE; GTP cyclohydrolase IB: BV82_2255.
(3) 2,5-Diaminopyrimidine nucleoside triphosphate <=> 2,5-Diamino-6-(5'-triphosphoryl-3',4'-trihydroxy-2'-oxopentyl)-amino-4-oxopyrimidine (R05048, EC 3.5.4.16). Catalysed by GTP cyclohydrolase IA: folE; GTP cyclohydrolase IB: BV82_2255.
(4) 2,5-Diamino-6-(5'-triphosphoryl-3',4'-trihydroxy-2'-oxopentyl)-amino-4-oxopyrimidine => 7,8-Dihydroneopterin 3'-triphosphate. 7,8-Dihydroneopterin 3'-triphosphate + H2O <=> 2,5-Diamino-6-(5'-triphosphoryl-3',4'-trihydroxy-2'-oxopentyl)-amino-4-oxopyrimidine (R04639, EC 3.5.4.16). Catalysed by GTP cyclohydrolase IA: folE; GTP cyclohydrolase IB: BV82_2255.
(5) 7,8-Dihydroneopterin 3'-triphosphate => Dihydroneopterin phosphate. Reaction R04638. No gene is listed for this step.
(6) Dihydroneopterin phosphate => 7,8-Dihydroneopterin. Reaction R04621. No gene is listed for this step.
Alternative to steps 5-6: 7,8-Dihydroneopterin 3'-triphosphate => 7,8-Dihydroneopterin. 7,8-Dihydroneopterin 3'-triphosphate + 3 H2O <=> 7,8-Dihydroneopterin + 3 Orthophosphate (R04620, EC 3.1.3.1). Catalysed by alkaline phosphatase D: BV82_5104.
(7) 7,8-Dihydroneopterin => 6-(Hydroxymethyl)-7,8-dihydropterin. 7,8-Dihydroneopterin <=> Glycolaldehyde + 6-(Hydroxymethyl)-7,8-dihydropterin (R03504, EC 4.1.2.25). Catalysed by 7,8-dihydroneopterin aldolase/epimerase/oxygenase: folB (BV82_1900).
(8) 6-(Hydroxymethyl)-7,8-dihydropterin => 6-Hydroxymethyl-7,8-dihydropterin diphosphate. ATP + 6-(Hydroxymethyl)-7,8-dihydropterin <=> AMP + 6-Hydroxymethyl-7,8-dihydropterin diphosphate (R03503, EC 2.7.6.3). Catalysed by 2-amino-4-hydroxy-6-hydroxymethyldihydropteridine diphosphokinase: folK (BV82_1901), folK (BV82_4834).
(9) From the product of step 7: 6-(Hydroxymethyl)-7,8-dihydropterin => Dihydropteroate. 6-(Hydroxymethyl)-7,8-dihydropterin + 4-Aminobenzoate <=> Dihydropteroate + H2O (R03066, EC 2.5.1.15). Catalysed by dihydropteroate synthase: folP (BV82_4856).
(10) From the product of step 8: 6-Hydroxymethyl-7,8-dihydropterin diphosphate => Dihydropteroate. 6-Hydroxymethyl-7,8-dihydropterin diphosphate + 4-Aminobenzoate <=> Diphosphate + Dihydropteroate (R03067, EC 2.5.1.15). Catalysed by dihydropteroate synthase: folP.
(11) Dihydropteroate => Dihydrofolate. ATP + Dihydropteroate + L-Glutamate <=> ADP + Orthophosphate + Dihydrofolate (R02237, EC 6.3.2.12, 6.3.2.17). Catalysed by dihydrofolate synthase / folylpolyglutamate synthase: folC (BV82_4018).
(12) Dihydrofolate <=> Tetrahydrofolate. Tetrahydrofolate + NAD+ <=> Dihydrofolate + NADH + H+ (R00936, EC 1.5.1.3). Catalysed by dihydrofolate reductase: BV82_2505. Alternatively: Tetrahydrofolate + NADP+ <=> Dihydrofolate + NADPH + H+ (R00939, EC 1.5.1.3). Catalysed by dihydrofolate reductase: BV82_2505.

Pyridoxal phosphate biosynthesis, erythrose-4P => pyridoxal-P (module M00124, complete in this genome):
(1) D-Erythrose 4-phosphate <=> 4-Phospho-D-erythronate. D-Erythrose 4-phosphate + NAD+ + H2O <=> 4-Phospho-D-erythronate + NADH + H+ (R01825, EC 1.2.1.72). Catalysed by D-erythrose 4-phosphate dehydrogenase: epd (BV82_2703).
(2) 4-Phospho-D-erythronate <=> 2-Oxo-3-hydroxy-4-phosphobutanoate. 4-Phospho-D-erythronate + NAD+ <=> 2-Oxo-3-hydroxy-4-phosphobutanoate + NADH + H+ (R04210, EC 1.1.1.290). Catalysed by erythronate-4-phosphate dehydrogenase: pdxB (BV82_3932).
(3) 2-Oxo-3-hydroxy-4-phosphobutanoate <=> O-Phospho-4-hydroxy-L-threonine. O-Phospho-4-hydroxy-L-threonine + 2-Oxoglutarate <=> 2-Oxo-3-hydroxy-4-phosphobutanoate + L-Glutamate (R05085, EC 2.6.1.52). Catalysed by phosphoserine aminotransferase: serC (BV82_4179).
(4) O-Phospho-4-hydroxy-L-threonine => 2-Amino-3-oxo-4-phosphonooxybutyrate. O-Phospho-4-hydroxy-L-threonine + NAD+ <=> 2-Amino-3-oxo-4-phosphonooxybutyrate + NADH + H+ (R05681, EC 1.1.1.262). Catalysed by 4-hydroxythreonine-4-phosphate dehydrogenase: pdxA (BV82_1910).
(5) 2-Amino-3-oxo-4-phosphonooxybutyrate => 3-Amino-2-oxopropyl phosphate. 2-Amino-3-oxo-4-phosphonooxybutyrate <=> 3-Amino-2-oxopropyl phosphate + CO2 (R07406, EC 1.1.1.262). Catalysed by 4-hydroxythreonine-4-phosphate dehydrogenase: pdxA.
(6) 3-Amino-2-oxopropyl phosphate => Pyridoxine phosphate. 3-Amino-2-oxopropyl phosphate + 1-Deoxy-D-xylulose 5-phosphate <=> Pyridoxine phosphate + Orthophosphate + 2 H2O (R05838, EC 2.6.99.2). Catalysed by pyridoxine 5-phosphate synthase: pdxJ (BV82_4473).
(7) Pyridoxine phosphate => Pyridoxal phosphate. Pyridoxine phosphate + Oxygen <=> Hydrogen peroxide + Pyridoxal phosphate (R00278, EC 1.4.3.5). Catalysed by pyridoxamine 5'-phosphate oxidase: pdxH (BV82_3237), pdxH (BV82_4378).

Pyrimidine ribonucleotide biosynthesis, UMP => UDP/UTP,CDP/CTP (module M00052, complete in this genome):
(1) UMP <=> UDP. ATP + UMP <=> ADP + UDP (R00158, EC 2.7.4.22). Catalysed by uridylate kinase: pyrH (BV82_0532).
(2) UDP <=> UTP. ATP + UDP <=> ADP + UTP (R00156, EC 2.7.4.6). Catalysed by nucleoside-diphosphate kinase: ndk (BV82_0260).
(3) UTP => CTP. ATP + UTP + Ammonia <=> ADP + Orthophosphate + CTP (R00571, EC 6.3.4.2). Catalysed by CTP synthase: BV82_0548. Alternatively: ATP + UTP + L-Glutamine + H2O <=> ADP + Orthophosphate + CTP + L-Glutamate (R00573, EC 6.3.4.2). Catalysed by CTP synthase: BV82_0548.
(4) CTP <=> CDP. ATP + CDP <=> ADP + CTP (R00570, EC 2.7.4.6). Catalysed by nucleoside-diphosphate kinase: ndk.

NAD biosynthesis, aspartate => quinolinate => NAD (module M00115, complete in this genome):
(1) L-Aspartate => Iminoaspartate. L-Aspartate + Oxygen <=> Iminoaspartate + Hydrogen peroxide (R00481, EC 1.4.3.16). Catalysed by L-aspartate oxidase: nadB (BV82_4483).
(2) Iminoaspartate => Quinolinate. Quinolinate + 2 H2O + Orthophosphate <=> Iminoaspartate + Glycerone phosphate (R04292, EC 2.5.1.72). Catalysed by quinolinate synthase: nadA (BV82_0639).
(3) Quinolinate => Nicotinate D-ribonucleotide. Nicotinate D-ribonucleotide + Diphosphate + CO2 <=> Quinolinate + 5-Phospho-alpha-D-ribose 1-diphosphate (R03348, EC 2.4.2.19). Catalysed by nicotinate-nucleotide pyrophosphorylase (carboxylating): BV82_0172.
(4) Nicotinate D-ribonucleotide => Deamino-NAD+. ATP + Nicotinate D-ribonucleotide <=> Diphosphate + Deamino-NAD+ (R03005, EC 2.7.7.18). Catalysed by nicotinate-nucleotide adenylyltransferase: nadD (BV82_4938).
(5) Deamino-NAD+ => NAD+. ATP + Deamino-NAD+ + Ammonia <=> AMP + Diphosphate + NAD+ (R00189, EC 6.3.1.5). Catalysed by NAD+ synthase: nadE (BV82_2798), nadE (BV82_3784).

Coenzyme A biosynthesis, pantothenate => CoA (module M00120, complete in this genome):
(1) Pantothenate => D-4'-Phosphopantothenate. ATP + Pantothenate <=> ADP + D-4'-Phosphopantothenate (R03018, EC 2.7.1.33). Catalysed by type III pantothenate kinase: BV82_1949.
(2) D-4'-Phosphopantothenate => (R)-4'-Phosphopantothenoyl-L-cysteine. CTP + D-4'-Phosphopantothenate + L-Cysteine <=> CMP + Diphosphate + (R)-4'-Phosphopantothenoyl-L-cysteine (R04231, EC 6.3.2.5). Catalysed by phosphopantothenoylcysteine decarboxylase / phosphopantothenate---cysteine ligase: coaBC (BV82_2169).
(3) (R)-4'-Phosphopantothenoyl-L-cysteine => Pantetheine 4'-phosphate. (R)-4'-Phosphopantothenoyl-L-cysteine <=> Pantetheine 4'-phosphate + CO2 (R03269, EC 4.1.1.36). Catalysed by phosphopantothenoylcysteine decarboxylase / phosphopantothenate---cysteine ligase: coaBC.
(4) Pantetheine 4'-phosphate => Dephospho-CoA. ATP + Pantetheine 4'-phosphate <=> Diphosphate + Dephospho-CoA (R03035, EC 2.7.7.3). Catalysed by pantetheine-phosphate adenylyltransferase: coaD (BV82_2519).
(5) Dephospho-CoA => CoA. ATP + Dephospho-CoA <=> ADP + CoA (R00130, EC 2.7.1.24). Catalysed by dephospho-CoA kinase: BV82_4773.

Biotin biosynthesis, pimeloyl-ACP/CoA => biotin (module M00123, complete in this genome):
(1) Pimeloyl-[acyl-carrier protein] => 8-Amino-7-oxononanoate. Pimeloyl-[acyl-carrier protein] + L-Alanine <=> 8-Amino-7-oxononanoate + Acyl-carrier protein + CO2 (R10124, EC 2.3.1.47). Catalysed by 8-amino-7-oxononanoate synthase: bioF (BV82_1868).
(2) New starting compound: Pimeloyl-CoA => 8-Amino-7-oxononanoate. Pimeloyl-CoA + L-Alanine <=> 8-Amino-7-oxononanoate + CoA + CO2 (R03210, EC 2.3.1.47). Catalysed by 8-amino-7-oxononanoate synthase: bioF.
(3) 8-Amino-7-oxononanoate => 7,8-Diaminononanoate. S-Adenosyl-L-methionine + 8-Amino-7-oxononanoate <=> S-Adenosyl-4-methylthio-2-oxobutanoate + 7,8-Diaminononanoate (R03231, EC 2.6.1.62). Catalysed by adenosylmethionine---8-amino-7-oxononanoate aminotransferase: BV82_2680.
(4) 7,8-Diaminononanoate => Dethiobiotin. ATP + 7,8-Diaminononanoate + CO2 <=> ADP + Orthophosphate + Dethiobiotin (R03182, EC 6.3.3.3). Catalysed by dethiobiotin synthetase: bioD (BV82_1871).
(5) Dethiobiotin => Biotin. Dethiobiotin + Sulfur donor + 2 S-Adenosyl-L-methionine + 2 e- + 2 H+ <=> Biotin + 2 L-Methionine + 2 5'-Deoxyadenosine (R01078, EC 2.8.1.6). Catalysed by biotin synthase: bioB (BV82_1867).

Molybdenum cofactor biosynthesis, GTP => molybdenum cofactor (module M00880, complete in this genome):
(1) GTP => (8S)-3',8-Cyclo-7,8-dihydroguanosine 5'-triphosphate. GTP + S-Adenosyl-L-methionine + Reduced acceptor <=> (8S)-3',8-Cyclo-7,8-dihydroguanosine 5'-triphosphate + 5'-Deoxyadenosine + L-Methionine + Acceptor (R09394, EC 4.1.99.22). Catalysed by GTP 3',8-cyclase: moaA (BV82_3221), BV82_4046, moaA (BV82_5153).
(2) (8S)-3',8-Cyclo-7,8-dihydroguanosine 5'-triphosphate => Precursor Z. (8S)-3',8-Cyclo-7,8-dihydroguanosine 5'-triphosphate + H2O <=> Precursor Z + Diphosphate (R11372, EC 4.6.1.17). Catalysed by cyclic pyranopterin monophosphate synthase: moaC (BV82_4683).
(3) Precursor Z => Molybdopterin. Precursor Z + 2 Thiocarboxy-[sulfur-carrier protein] <=> Molybdopterin + 2 Sulfur-carrier protein (R09395, EC 2.8.1.12). Catalysed by molybdopterin synthase catalytic subunit: moaE (BV82_4681).
(4) Molybdopterin => Adenylated molybdopterin. ATP + Molybdopterin <=> Diphosphate + Adenylated molybdopterin (R09726, EC 2.7.7.75). Catalysed by molybdopterin adenylyltransferase: moaB (BV82_3236), moaB (BV82_3924), moaB (BV82_5151).
(5) Adenylated molybdopterin => Molybdoenzyme molybdenum cofactor. Adenylated molybdopterin + Molybdate <=> Molybdoenzyme molybdenum cofactor + AMP + H2O (R09735, EC 2.10.1.1). Catalysed by molybdopterin molybdotransferase: BV82_3235, BV82_3923.

Adenine ribonucleotide biosynthesis, IMP => ADP,ATP (module M00049, complete in this genome):
(1) IMP => N6-(1,2-Dicarboxyethyl)-AMP. GTP + IMP + L-Aspartate <=> GDP + Orthophosphate + N6-(1,2-Dicarboxyethyl)-AMP (R01135, EC 6.3.4.4). Catalysed by adenylosuccinate synthase: BV82_2778.
(2) N6-(1,2-Dicarboxyethyl)-AMP => AMP. N6-(1,2-Dicarboxyethyl)-AMP <=> Fumarate + AMP (R01083, EC 4.3.2.2). Catalysed by adenylosuccinate lyase: purB (BV82_1241).
(3) AMP => ADP. ATP + AMP <=> 2 ADP (R00127, EC 2.7.4.3). Catalysed by adenylate kinase: adk (BV82_0501).
